One subsystem of NT5024 (franciscozorrilla/melanie_screen_GEMs), a genome-scale metabolic model of an organism or community that the file does not name: 3 reactions.
The model file names no subsystems; reactions are grouped by the subsystem or pathway that their identifiers have in BiGG, VMH, KEGG or MetaCyc, so a group may be only a fragment of its pathway.

reaction | equation | compartment | EC | gene rule | PMID
Hydrolysis of galactomannan | 3 H2O + Galactomannan(n=4 repeat units mannose, alpha-1,4 man) -> D-Galactose + 3 D-Mannose | cytosol | - | - | -
Hydrolysis of galactomannan | 5 H2O + Galactomannan(n=6 repeat units mannose, alpha-1,4 man) -> 2 D-Galactose + 4 D-Mannose | cytosol | - | - | -
Hydrolysis of glucomannan | 3 H2O + Glucomannan (n=4 repeat units, glc beta-1,4 man) -> D-Glucose + 3 D-Mannose | cytosol | - | - | -

Subsystem: Mannan Metabolism